28129.60 (emmamglass/PATHGENN): Streptomycin biosynthesis
Organism: Prevotella denticola
6 reactions and 9 genes.
The model file names no subsystems; reactions are grouped by the subsystem or pathway that their identifiers have in BiGG, VMH, KEGG or MetaCyc, so a group may be only a fragment of its pathway.
The model names genes by KEGG entries, such as pdn:HMPREF9137_1347. These are probably homologs, not this organism's own genes.

reaction | equation | compartment | EC | gene rule | PMID
Hexokinase | ATP + D-Glucose ⇌ D-glucose-6-phosphate + ADP + H+ | cytosol | 2.7.1.1, 2.7.1.2 | pdn:HMPREF9137_1347 or myl:C3E77_01360 | -
Dttp:Alpha-D-Glucose-1-Phosphate Thymidylyltransferase | TTP + Glucose-1-phosphate ⇌ dTDPglucose + PPi | cytosol | 2.7.7.24 | xyl:ET495_09035 or halr:EFA46_009355 or pdn:HMPREF9137_1100 | -
Dtdp-Glucose 4,6-Dehydratase | dTDPglucose → H2O + dTDP-4-oxo-6-deoxy-D-glucose | cytosol | 4.2.1.46 | pdn:HMPREF9137_1300 | -
dTDP-4-dehydro-6-deoxy-D-glucose 3,5-epimerase | dTDP-4-oxo-6-deoxy-D-glucose ⇌ dTDP-4-oxo-L-rhamnose | cytosol | 5.1.3.13 | pdn:HMPREF9137_2174 | -
Dtdp-4-Dehydrorhamnose Reductase | NADPH + H+ + dTDP-4-oxo-L-rhamnose ⇌ dTDP-rhamnose + NADP | cytosol | 1.1.1.133 | pdn:HMPREF9137_1344 | -
1D-myo-inositol-3-phosphate lyase (isomerizing) | 6-O-phosphonato-alpha-D-glucopyranose → Inositol 3-phosphate | cytosol | 5.5.1.4 | pdn:HMPREF9137_1224 | -